One subsystem of AGORA2 Lactobacillus salivarius NIAS840, a genome-scale metabolic model of Lactobacillus salivarius NIAS840, version 2.01: 5 reactions and 11 genes.
Reactions are grouped by the subsystem they have in other AGORA2 strains.

1. Ferroxidase, EC 1.16.3.1
   4 Fe2+ + 4 proton + O2 => 4 Fe3+ + 2 Water  (cytoplasm)
   Genes: NIAS840_RS09830

2. GTP diphosphokinase, EC 2.7.6.5
   ATP + GTP => AMP + Guanosine 3-diphosphate 5-triphosphate + proton  (cytoplasm)
   Genes: NIAS840_RS06325 or PTA89_RS06695 or NIAS840_RS01510 or WP_003706217.1

3. Riboflavin Kinase, EC 2.7.1.26
   ATP + Riboflavin => ADP + FMN + proton  (cytoplasm)
   Genes: 1029822.3.976_17_19.peg

4. FMN Adenylyltransferase, EC 2.7.7.2
   ATP + FMN + proton => Flavin adenine dinucleotide oxidized + Diphosphate  (cytoplasm)
   Genes: 1029822.3.976_17_19.peg

5. FMN reductase, EC 1.5.1.29
   FMN + proton + Nicotinamide adenine dinucleotide - reduced => Reduced FMN + Nicotinamide adenine dinucleotide  (cytoplasm)
   Genes: WP_003705429.1 or WP_003705428.1 or NIAS840_RS02450 or WP_003705401.1 or WP_034990313.1

Subsystem: Vitamin B2 metabolism